Cofactor and Prosthetic Group Metabolism in an organism or community that the file does not name
Subsystem of SRR9274770.asm1 (Gibbons-Lab/2021_microbiome_course_data), a genome-scale metabolic model of an organism or community that the file does not name. It holds 19 reactions and 22 genes.
The model file names no subsystems; reactions are grouped by the subsystem or pathway that their identifiers have in BiGG, VMH, KEGG or MetaCyc, so a group may be only a fragment of its pathway.

1. Alkaline phosphatase (Dihydroneopterin)
   2-Amino-4-hydroxy-6-(erythro-1,2,3-trihydroxypropyl)dihydropteridine triphosphate + 3 H2O => Dihydroneopterin + 2 H+ + 3 Phosphate  (cytosol)
   Genes: k79_101_142

2. Dephospho-CoA kinase
   ATP + Dephospho-CoA => ADP + CoA + H+  (cytosol)
   Genes: k79_234_18

3. GTP cyclohydrolase II
   GTP + 3 H2O => 2 5 Diamino 6 hydroxy 4 5 phosphoribosylamino pyrimidine + Formate + 2 H+ + Diphosphate  (cytosol)
   Genes: k79_41_13

4. ATP:GTP 3'-diphosphotransferase, EC 2.7.6.5
   ATP + GTP => AMP + Guanosine 3'-diphosphate 5'-triphosphate + H+  (cytosol)
   Genes: k79_43_25
   Rhea 22088, 22089; KEGG R00429; MetaNetX MNXR100457

5. Nicotinamide ribonucleotide phosphohydrolase
   H2O + NMN => Phosphate + N Ribosylnicotinamide  (cytosol)
   Genes: k79_92_55

6. Purine-nucleoside phosphorylase
   Phosphate + N Ribosylnicotinamide <=> Nicotinamide + Alpha-D-Ribose 1-phosphate + H+  (cytosol)
   Genes: k79_75_12

7. Nucleotide phosphatase
   Nicotinate D-ribonucleoside + Phosphate <=> Nicotinate + Alpha-D-Ribose 1-phosphate + H+  (cytosol)
   Genes: k79_75_12

8. Pantothenate synthase
   Beta-Alanine + ATP + (R)-Pantoate => AMP + (R)-Pantothenate + Diphosphate + H+  (cytosol)
   Genes: k79_287_25

9. Pantothenate kinase
   ATP + (R)-Pantothenate => D-4'-Phosphopantothenate + ADP + H+  (cytosol)
   Genes: k79_234_137

10. Phosphopantothenate-cysteine ligase
   D-4'-Phosphopantothenate + CTP + L-Cysteine => N-((R)-4-Phosphopantothenoyl)-L-cysteine + CMP + Diphosphate + H+  (cytosol)
   Genes: k79_42_9

11. Pyridoxal kinase
   ATP + Pyridoxal => ADP + Pyridoxal 5'-phosphate + H+  (cytosol)
   Genes: k79_47_25

12. Riboflavin synthase
   4-(1-D-Ribitylamino)-5-aminouracil + 3,4-dihydroxy-2-butanone 4-phosphate => 6,7-Dimethyl-8-(1-D-ribityl)lumazine + 2 H2O + Phosphate  (cytosol)
   Genes: k79_287_1

13. Staphyloferrin A Mediated Iron Acquisition
   Fe2+ + Staphyloferrin A <=> Iron bound extracellular staphyloferrin A  (extracellular space)
   Genes: k79_48_41

14. Staphyloferrin B Mediated Iron Acquisition
   Fe2+ + Staphyloferrin B <=> Iron bound extracellular staphyloferrin B  (extracellular space)
   Genes: k79_48_41

15. Superoxide dismutase
   2 Superoxide anion + 2 H+ => Hydrogen peroxide + O2  (cytosol)
   Genes: k79_144_11

16. Hydrogen peroxide reductase (thioredoxin), EC 1.11.1.15, 1.11.1.16
   Hydrogen peroxide + Reduced thioredoxin => 2 H2O + Oxidized thioredoxin  (cytosol)
   Genes: k79_129_6 or k79_205_25 or k79_277_77 or (k79_129_6 and k79_205_25) or (k79_129_6 and k79_277_77) or (k79_205_25 and k79_234_5) or (k79_234_5 and k79_277_77) or (k79_129_6 and k79_129_7 and k79_205_25)
   MetaNetX MNXR104815

17. Glycine-cleavage complex
   GcvH N6-(lipoyl)lysine + Glycine + H+ => CO2 + S-Aminomethyldihydrolipoylprotein (gcvH)  (cytosol)
   Genes: k79_165_21 and k79_177_27

18. Glycine cleavage complex
   S-Aminomethyldihydrolipoylprotein (gcvH) + 5,6,7,8-Tetrahydrofolate => Dihydrolipolprotein (gcvH) + 5,10-Methylenetetrahydrofolate + Ammonium  (cytosol)
   Genes: k79_165_21 and k79_277_118

19. Glycine-cleavage complex
   Dihydrolipolprotein (gcvH) + NAD+ <=> GcvH N6-(lipoyl)lysine + H+ + NADH  (cytosol)
   Genes: k79_165_21 and k79_48_44